One subsystem of AGORA2 Helicobacter pylori NQ1671, a genome-scale metabolic model of Helicobacter pylori NQ1671, version 2.01: 13 reactions and 7 genes.
Reactions are grouped by the subsystem they have in other AGORA2 strains.

1. (S)-2-Aceto-2-hydroxybutanoate isomerase, EC 1.1.1.86, 5.4.99.3
   (S)-2-Aceto-2-hydroxybutanoate <-> (R)-3-Hydroxy-3-methyl-2-oxopentanoate  (cytoplasm)
   Genes: WP_001207797.1 or HPNQ1671_RS02635 or WP_001207797.1 or HPNQ1671_RS02635

2. (R)-2,3-Dihydroxy-3-methylpentanoate:NADP+ oxidoreductase, EC 1.1.1.86
   (R)-2,3-Dihydroxy-3-methylpentanoate + NADP+ <-> (R)-3-Hydroxy-3-methyl-2-oxopentanoate + H+ + NADPH  (cytoplasm)
   Genes: HPNQ1671_RS02635 or WP_001207797.1 or WP_001207797.1 or HPNQ1671_RS02635

3. Isoleucine Transaminase, EC 2.6.1.42
   2-Oxoglutarate + L-isoleucine <-> 3-methyl-2-oxopentanoate + L-glutamate  (cytoplasm)
   Genes: 981220.3.159_18.peg

4. 2-oxoisovalerate dehydrogenase (acylating; 3-methyl-2-oxopentanoate), EC 1.2.1.25
   3-methyl-2-oxopentanoate + CoA + NAD+ -> 2-methylbutanoyl-CoA(4-) + CO2 + NADH  (cytoplasm)

5. Leucine Transaminase, EC 2.6.1.42, 2.6.1.6, 2.6.1.67
   2-Oxoglutarate + L-leucine <-> 4-methyl-2-oxopentanoate + L-glutamate  (cytoplasm)
   Genes: 981220.3.159_18.peg

6. 2-oxoisovalerate dehydrogenase (acylating; 4-methyl-2-oxopentaoate), EC 1.2.1.25
   4-methyl-2-oxopentanoate + CoA + NAD+ <-> CO2 + Isovaleryl-CoA + NADH  (cytoplasm)

7. Valine Transaminase, EC 2.6.1.42, 2.6.1.6
   2-Oxoglutarate + L-valine <-> 3-methyl-2-oxobutanoate + L-glutamate  (cytoplasm)
   Genes: 981220.3.159_18.peg

8. ketol-acid reductoisomerase (2,3-dihydroxy-3-methylbutanoate), EC 1.1.1.86
   (R)-2,3-Dihydroxy-3-methylbutanoate + NADP+ <-> (S)-2-Acetolactate + H+ + NADPH  (cytoplasm)
   Genes: 981220.3.503.peg

9. (S)-2-Acetolactate isomerase, EC 5.4.99.3, 1.1.1.86
   (S)-2-Acetolactate <-> 2-Oxo-3-hydroxyisovalerate  (cytoplasm)
   Genes: 981220.3.503.peg

10. ketol-acid reductoisomerase (2,3-dihydroxy-3-methylbutanoate), EC 1.1.1.86
   (R)-2,3-Dihydroxy-3-methylbutanoate + NADP+ <-> 2-Oxo-3-hydroxyisovalerate + H+ + NADPH  (cytoplasm)
   Genes: 981220.3.503.peg

11. ketol-acid reductoisomerase (2-Acetolactate), EC 1.1.1.86
   (S)-2-Aceto-2-hydroxybutanoate + H+ + NADPH <-> (R)-2,3-Dihydroxy-3-methylpentanoate + NADP+  (cytoplasm)
   Genes: 981220.3.503.peg

12. 2-Methylacetyl-CoA thiolase, EC 2.3.1.16
   2-methylacetoacetyl-CoA(4-) + CoA -> Acetyl-CoA + Propanoyl-CoA  (cytoplasm)
   Genes: HPNQ1671_RS05835

13. 3-oxoacid CoA-transferase (Succinyl-CoA: acetoacetate), EC 2.8.3.5
   Acetoacetate + Succinyl-CoA <-> Acetoacetyl-CoA + Succinate  (cytoplasm)
   Genes: HPNQ1671_RS05825 or HPNQ1671_RS05830

Subsystem: Valine, leucine, and isoleucine metabolism